One subsystem of Gut microbiome atlas model msp_0391, a genome-scale metabolic model of Oscillibacter sp. CAG:155 (metagenomic species pangenome msp_0391): 24 reactions.
The model file names no subsystems; reactions are grouped by the subsystem or pathway that their identifiers have in BiGG, VMH, KEGG or MetaCyc, so a group may be only a fragment of its pathway.

1. UDPglucose 4-epimerase, EC 5.1.3.2
   UDP-glucose <-> UDP-galactose  (cytosol)

2. UDPglucose:alpha-D-galactose-1-phosphate uridylyltransferase, EC 2.7.7.12
   UDP-glucose + D-Galactose 1-phosphate <-> UDP-galactose + Glucose-1-phosphate  (cytosol)

3. Galactosylglycerol galactohydrolase, EC 3.2.1.22
   H2O + Galactosylglycerol -> Glycerol + Galactose  (cytosol)

4. ATP:D-galactose 1-phosphotransferase, EC 2.7.1.6
   ATP + Galactose -> ADP + D-Galactose 1-phosphate  (cytosol)

5. D-Galactose:NAD+ 1-oxidoreductase, EC 1.1.1.21
   NADH + H+ + Galactose <-> NAD + Dulcose  (cytosol)

6. Protein-N(pai)-phosphohistidine:sugar N(pai)-phosphotransferase, EC 2.7.1.69
   H+ + Dulcose + Protein N-pros-phosphohistidine -> Galactitol 1-phosphate + Protein histidine  (cytosol)

7. D-Galactose:NADP+ 1-oxidoreductase, EC 1.1.1.21
   NADPH + H+ + Galactose <-> NADP + Dulcose  (cytosol)

8. 1-alpha-D-Galactosyl-myo-inositol galactohydrolase, EC 3.2.1.22
   H2O + Galactinol -> Galactose + L-Inositol  (cytosol)

9. Epimelibiose galactohydrolase, EC 3.2.1.22
   H2O + Epimelibiose -> Galactose + D-Mannose  (cytosol)

10. Melibiitol galactohydrolase, EC 3.2.1.22
   H2O + Melibiitol -> Galactose + Sorbitol  (cytosol)

11. ATP:D-tagatose-6-phosphate 1-phosphotransferase, EC 2.7.1.11, 2.7.1.144, 2.7.1.145, 2.7.1.56
   ATP + D-Tagatose 6-phosphate -> ADP + D-Tagatose 1,6-biphosphate  (cytosol)

12. D-Tagatose 1,6-bisphosphate triosephosphate lyase, EC 4.1.2.40
   D-Tagatose 1,6-biphosphate <-> Glycerone-phosphate + Glyceraldehyde3-phosphate  (cytosol)

13. ITP:D-Tagatose 6-phosphate 1-phosphotransferase, EC 2.7.1.11
   ITP + D-Tagatose 6-phosphate <-> IDP + D-Tagatose 1,6-biphosphate  (cytosol)

14. CTP:D-Tagatose 6-phosphate 1-phosphotransferase, EC 2.7.1.11
   CTP + D-Tagatose 6-phosphate -> CDP + D-Tagatose 1,6-biphosphate  (cytosol)

15. UTP:D-Tagatose 6-phosphate 1-phosphotransferase, EC 2.7.1.11
   UTP + D-Tagatose 6-phosphate -> UDP + D-Tagatose 1,6-biphosphate  (cytosol)

16. a-galactosidase (stachyose), EC 3.2.1.22
   H2O + Stachyose -> Galactose + Melitose  (cytosol)

17. Raffinose galactohydrolase, EC 3.2.1.22
   H2O + Melitose -> Sucrose + Galactose  (cytosol)

18. alpha-D-Glucoside glucohydrolase, EC 3.2.1.20, 3.2.1.26, 3.2.1.48
   H2O + Sucrose -> D-Glucose + D-Fructose  (cytosol)

19. Raffinose fructohydrolase, EC 3.2.1.26
   H2O + Melitose -> D-Fructose + Melibiose  (cytosol)

20. alpha-D-Glucoside glucohydrolase, EC 3.2.1.20, 3.2.1.22
   H2O + Melibiose -> D-Glucose + Galactose  (cytosol)

21. Stachyose fructohydrolase, EC 3.2.1.26
   H2O + Stachyose -> D-Fructose + Manninotriose  (cytosol)

22. rxn03838, EC 3.2.1.22
   H2O + Manninotriose -> Galactose + Melibiose  (cytosol)

23. Protein-N(pai)-phosphohistidine:N-Acetyl-D-galactosamine, EC 2.7.1.69
   H+ + N-Acetyl-D-chondrosamine + Protein N-pros-phosphohistidine -> N-Acetyl-D-galactosamine 6-phosphate + Protein histidine  (cytosol)

24. Protein-N(pai)-phosphohistidine:D-Galactosamine, EC 2.7.1.69
   H+ + D-Chondrosamine + Protein N-pros-phosphohistidine -> D-Galactosamine 6-phosphate + Protein histidine  (cytosol)

Subsystem: Galactose metabolism